Starch and sucrose metabolism in Shewanella violacea DSS12
Subsystem of KBase model GCF_000091325.1, a genome-scale metabolic model of Shewanella violacea DSS12. It holds 6 reactions and 3 genes.
The model file names no subsystems; reactions are grouped by the subsystem or pathway that their identifiers have in BiGG, VMH, KEGG or MetaCyc, so a group may be only a fragment of its pathway.

- ATP + Glucose-1-phosphate <=> PPi + ADPglucose in the cytosol. ATP:alpha-D-glucose-1-phosphate adenylyltransferase (EC 2.7.7.27), encoded by SVI_RS05055. KEGG R00948.
- H2O + CELB => 2 beta-D-Glucose in the cytosol. cellobiose glucohydrolase (EC 3.2.1.21), encoded by SVI_RS13860. KEGG R06092.
- Maltose + Amylotriose <=> D-Glucose + Maltotetraose in the cytosol. Amylomaltase (maltotriose) (EC 2.4.1.25, 2.4.1.8, 3.2.1.20), encoded by SVI_RS05035.
- Maltose + Maltotetraose <=> D-Glucose + Maltopentaose in the cytosol. Amylomaltase (maltotetraose) (EC 2.4.1.25, 2.4.1.8, 3.2.1.20), encoded by SVI_RS05035.
- Maltose + Maltopentaose <=> D-Glucose + Maltohexaose in the cytosol. Amylomaltase (maltopentaose) (EC 2.4.1.25, 2.4.1.8, 3.2.1.20), encoded by SVI_RS05035.
- H2O + CELB => 2 D-Glucose in the cytosol. cellobiose glucohydrolase (EC 3.2.1.21, 3.2.1.74), encoded by SVI_RS13860. KEGG R06104.

Genes: SVI_RS05035, SVI_RS05055, SVI_RS13860